Organism: Mus musculus
Category: Metabolic
Propagated by homology from PW027237

Summary:
A triglyceride (TG, triacylglycerol, TAG, or triacylglyceride) is an ester derived from glycerol and three fatty acids. Triglycerides are the main constituents of body fat in humans and other animals, as well as vegetable fat. They are also present in the blood to enable the bidirectional transference of adipose fat and blood glucose from the liver, and are a major component of human skin oils (Wikipedia). De novo biosynthesis of triglycerides is also known as the phosphatidic acid pathway, and it is mainly associated with the liver and adipose tissue. All membrane-localized enzymes are coloured dark green in the image. First, dihydroxyacetone phosphate (or glycerone phosphate) from glycolysis is used by the cytosolic enzyme glycerol-3-phosphate dehydrogenase [NAD(+)] to synthesize sn-glycerol 3-phosphate. Second, the mitochondrial outer membrane enzyme glycerol-3-phosphate acyltransferase esterifies an acyl-group to the sn-1 position of sn-glycerol 3-phosphate to form 1-acyl-sn-glycerol 3-phosphate (lysophosphatidic acid or LPA). The next three steps are localized to the endoplasmic reticulum membrane. The enzyme 1-acyl-sn-glycerol-3-phosphate acyltransferase converts LPA into phosphatidic acid (1,2-diacyl-sn-glycerol 3-phosphate) by esterifying an acyl-group to the sn-2 position of the glycerol backbone. Next, magnesium-dependent phosphatidate phosphatase catalyzes the conversion of phosphatidic acid into diacylglycerol. Last, the enzyme diacylglycerol O-acyltransferase synthesizes triacylglycerol from diacylglycerol and a fatty acyl-CoA.

Reactions:
1. NADH + Dihydroxyacetone phosphate + Hydrogen Ion => NAD + Glycerol 3-phosphate; catalyst: Glycerol-3-phosphate dehydrogenase [NAD(+)], cytoplasmic (Gpd1)
2. Heneicosanoyl-CoA + Glycerol 3-phosphate => Coenzyme A + LPA(21:0/0:0); catalyst: Glycerol-3-phosphate acyltransferase 1, mitochondrial (Gpam)
3. Transport: LPA(21:0/0:0) [Mitochondrial Outer Membrane] => LPA(21:0/0:0) [Endoplasmic Reticulum Membrane]
4. LPA(21:0/0:0) + Lauroyl-CoA => Coenzyme A + PA(21:0/12:0); catalyst: 1-acyl-sn-glycerol-3-phosphate acyltransferase beta (Agpat2)
5. Water + PA(21:0/12:0) => DG(21:0/12:0/0:0) + Phosphate; catalyst: Phosphatidate phosphatase LPIN1 (Lpin1)
6. DG(21:0/12:0/0:0) + Pentadecanoyl-CoA => Coenzyme A + TG(21:0/12:0/15:0); catalyst: Diacylglycerol O-acyltransferase 1 (Dgat1)

Linked pathways:
Glycolysis via Dihydroxyacetone phosphate

Proteins:
Diacylglycerol O-acyltransferase 1 (Dgat1, Q9Z2A7); Glycerol-3-phosphate acyltransferase 1, mitochondrial (Gpam, Q61586); Phosphatidate phosphatase LPIN1 (Lpin1, Q91ZP3); 1-acyl-sn-glycerol-3-phosphate acyltransferase beta (Agpat2, Q8K3K7); Glycerol-3-phosphate dehydrogenase [NAD(+)], cytoplasmic (Gpd1, P13707)

Metabolites:
Coenzyme A; DG(21:0/12:0/0:0); Dihydroxyacetone phosphate; Glycerol 3-phosphate; Heneicosanoyl-CoA; Hydrogen Ion; LPA(21:0/0:0); Lauroyl-CoA; NAD; NADH; PA(21:0/12:0); Pentadecanoyl-CoA; Phosphate; TG(21:0/12:0/15:0); Water

References:
PMID 8944226

Pathway: De Novo Triacylglycerol Biosynthesis TG(21:0/12:0/15:0) (SMP0101070, PW102110)